SRR9219980.asm1 (Gibbons-Lab/2021_microbiome_course_data): Alternate Carbon and Nitrogen source, Dipeptide Metabolism
Organism: an organism or community that the file does not name
14 reactions and 2 genes.
The model file names no subsystems; reactions are grouped by the subsystem or pathway that their identifiers have in BiGG, VMH, KEGG or MetaCyc, so a group may be only a fragment of its pathway.

- L alaninylhistidine + H2O => L-Alanine + L-Histidine in the cytosol. Aminopeptidase  Ala His, encoded by k141_54_57.
- L alaninylleucine + H2O => L-Alanine + L-Leucine in the cytosol. Aminopeptidase  Ala Leu, encoded by k141_54_57.
- H2O + Leucylleucine <=> 2 L-Leucine in the cytosol. Hydrolysis of Leucylleucine in the small intestine for cellular uptake (EC 3.4.13), encoded by k141_54_57.
- L alaninylthreonine + H2O => L-Alanine + L-Threonine in the cytosol. Aminopeptidase  Ala Thr, encoded by k141_54_57.
- L alaninyltryptophan + H2O => L-Alanine + L-Tryptophan in the cytosol. Aminopeptidase  Ala Trp, encoded by k141_54_57.
- L glycinylglutamine + H2O => L-Glutamine + Glycine in the cytosol. Aminopeptidase  Gly Gln, encoded by k141_54_57.
- L glycinylglutamate + H2O => L-Glutamate + Glycine in the cytosol. Aminopeptidase  Gly Glu, encoded by k141_54_57.
- L Glycinylmethionine + H2O => Glycine + L-Methionine in the cytosol. Aminopeptidase  Gly Met, encoded by k141_54_57.
- L glycinylserine + H2O => Glycine + L-Serine in the cytosol. Aminopeptidase  Gly Ser, encoded by k141_54_57.
- H2O + L histidinylglycine => Glycine + L-Histidine in the cytosol. Aminopeptidase  His Gly, encoded by k141_54_57.
- H2O + L histidinylhistidine => 2 L-Histidine in the cytosol. Aminopeptidase  His His, encoded by k141_54_57.
- Beta Alaninamide + H2O => Beta-Alanine + Ammonium in the cytosol. Beta Alaninamide amidohydrolase, encoded by k141_4_31.
- Glycylglycine + H2O => 2 Glycine in the cytosol. Hydrolysis of glycylycine for uptake, encoded by k141_54_57.
- Glycylphenylalanine + H2O => Glycine + L-Phenylalanine in the cytosol. Hydrolysis of glycylphenylalanine (EC 3.4.11.2), encoded by k141_54_57.